Nucleotide interconversion in Bifidobacterium breve NCFB 2258
Subsystem of AGORA2 Bifidobacterium breve NCFB 2258, a genome-scale metabolic model of Bifidobacterium breve NCFB 2258, version 2.01. It holds 35 reactions and 21 genes.

reaction | equation | compartment | EC | gene rule | PMID
ADK1: Adenylate Kinase | AMP + ATP <=> 2 ADP | cytosol | 2.7.4.3 | B2258_RS08200 | -
ADNCYC: Adenylate Cyclase | ATP => 3,5-cyclic AMP(1-) + Diphosphate | cytosol | 4.6.1.1 | B2258_RS00285 or B2258_RS00285 | -
ADPRDP: ADPribose Diphosphatase | ADPribose + H2O => AMP + 2 H+ + alpha-D-Ribose 5-phosphate | cytosol | 3.6.1.13 | B2258_RS03650 or B2258_RS03675 or B2258_RS02145 | -
ADSS: Adenylosuccinate Synthase | L-aspartate + GTP + IMP => N6-(1,2-Dicarboxyethyl)-AMP + GDP + 2 H+ + phosphate | cytosol | 6.3.4.4 | B2258_RS00410 | -
BPNT: 3, 5-Bisphosphate Nucleotidase | H2O + adenosine 3,5-bismonophosphate(4-) => AMP + phosphate | cytosol | 3.1.3.7, 3.1.3.97 | - | -
CYTK1: Cytidylate Kinase (CMP) | ATP + CMP <=> ADP + CDP | cytosol | 2.7.4.14, 2.7.4.25 | - | -
NDPK3: Nucleoside-Diphosphate Kinase (ATP:CDP) | ATP + CDP <=> ADP + CTP | cytosol | 2.7.4.6 | - | -
DCTPD2: dCTP deaminase | CTP + H2O + H+ => Ammonium + UTP | cytosol | 3.5.4.13 | B2258_RS09485 | -
CTPS1: CTP Synthase (NH3) | ATP + Ammonium + UTP => ADP + CTP + 2 H+ + phosphate | cytosol | 6.3.4.2 | B2258_RS04380 | -
RNTR3: ribonucleoside-triphosphate reductase (CTP) | CTP + Reduced thioredoxin => dCTP + H2O + Oxidized thioredoxin | cytosol | 1.17.4.2 | B2258_RS07145 | -
DCTPD: dCTP deaminase | dCTP + H2O + H+ => dUTP + Ammonium | cytosol | 3.5.4.13 | B2258_RS09485 | -
NDPK2: Nucleoside-Diphosphate Kinase (ATP:UDP) | ATP + UDP <=> ADP + UTP | cytosol | 2.7.4.6 | - | -
RNTR4: ribonucleoside-triphosphate reductase (UTP) | Reduced thioredoxin + UTP => dUTP + H2O + Oxidized thioredoxin | cytosol | 1.17.4.2 | B2258_RS07145 | -
RNDR3: Ribonucleoside-Diphosphate Reductase (CDP) | CDP + Reduced thioredoxin => dCDP + H2O + Oxidized thioredoxin | cytosol | 1.17.4.1 | B2258_RS09595 and B2258_RS09590 and B2258_RS09600 | -
DGK1: Deoxyguanylate Kinase (dGMP:ATP) | ATP + dGMP <=> ADP + dGDP | cytosol | 2.7.4.12, 2.7.4.13, 2.7.4.8 | B2258_RS03010 | -
GNNUC: Guanosine ribohydrolase | Guanosine + H2O => Guanine + D-ribose | cytosol | 3.2.2.1 | B2258_RS07040 or B2258_RS01720 | -
IMPD: IMP Dehydrogenase | H2O + IMP + NAD+ => H+ + NADH + Xanthosine 5-phosphate | cytosol | 1.1.1.205 | B2258_RS07275 or B2258_RS05410 | -
GMPS2: GMP Synthase | ATP + L-glutamine + H2O + Xanthosine 5-phosphate => AMP + L-glutamate + GMP + 2 H+ + Diphosphate | cytosol | 6.3.5.2 | B2258_RS03755 | -
GK1: Guanylate Kinase (GMP:ATP) | ATP + GMP <=> ADP + GDP | cytosol | 2.7.4.8 | B2258_RS03010 | -
GK2: guanylate kinase (GMPdATP) | dATP + GMP <=> dADP + GDP | cytosol | 2.7.4.8 | B2258_RS03010 | -
r0345: ATP:AMP Phosphotransferase Ec:2.7.4.11 | ATP + dAMP(2-) <=> ADP + dADP | cytosol | 2.7.4.11 | B2258_RS08200 | -
INSH: Inosine hydrolase | H2O + Inosine => Hypoxanthine + D-ribose | cytosol | 3.2.2.8 | B2258_RS07040 or B2258_RS01720 | -
NDPK1: Nucleoside-Diphosphate Kinase (ATP:GDP) | ATP + GDP <=> ADP + GTP | cytosol | 2.7.4.6 | - | -
RNDR1: Ribonucleoside-Diphosphate Reductase (ADP) | ADP + Reduced thioredoxin => dADP + H2O + Oxidized thioredoxin | cytosol | 1.17.4.1 | B2258_RS09600 and B2258_RS09590 and B2258_RS09595 | -
RNDR2: Ribonucleoside-Diphosphate Reductase (GDP) | GDP + Reduced thioredoxin => dGDP + H2O + Oxidized thioredoxin | cytosol | 1.17.4.1 | B2258_RS09590 and B2258_RS09595 and B2258_RS09600 | -
RNDR4: Ribonucleoside-Diphosphate Reductase (UDP) | Reduced thioredoxin + UDP => dUDP + H2O + Oxidized thioredoxin | cytosol | 1.17.4.1 | B2258_RS09600 and B2258_RS09590 and B2258_RS09595 | -
RNTR1: ribonucleoside-triphosphate reductase (ATP) | ATP + Reduced thioredoxin => dATP + H2O + Oxidized thioredoxin | cytosol | 1.17.4.2 | B2258_RS07145 | -
RNTR2: ribonucleoside-triphosphate reductase (GTP) | GTP + Reduced thioredoxin => dGTP + H2O + Oxidized thioredoxin | cytosol | 1.17.4.2 | B2258_RS07145 | -
NTPTP1: Nucleoside triphosphate tripolyhydrolase | dGTP + H2O => Deoxyguanosine + triphosphate(5-) | cytosol | 3.1.5.1 | B2258_RS02480 | -
ADK2: adenylate kinase (Inorganic triphosphate) | AMP + triphosphate(5-) <=> ADP + Diphosphate | cytosol | 2.7.4.3 | B2258_RS08200 | -
TMDS: Thymidylate Synthase | dUMP + 5,10-Methylenetetrahydrofolate => 7,8-Dihydrofolate + dTMP | cytosol | 2.1.1.45 | B2258_RS07910 | -
DTMPK: DTMP Kinase | ATP + dTMP => ADP + dTDP | cytosol | 2.7.4.12, 2.7.4.13, 2.7.4.9 | B2258_RS00770 | -
NDPK4: Nucleoside-Diphosphate Kinase (ATP:dTDP) | ATP + dTDP <=> ADP + dTTP | cytosol | 2.7.4.6 | - | -
URIDK1: uridylate kinase (UMP) | ATP + UMP => ADP + UDP | cytosol | 2.7.4.22 | - | -
XTSNH: Xanthosine hydrolase | H2O + xanthosine => D-ribose + Xanthine | cytosol | 3.2.2.8 | B2258_RS07040 or B2258_RS01720 | -